Biosynthesis of nucleotide sugars - Paenibacillus nitricinens
KEGG pathway pnj01250
Organism: Paenibacillus nitricinens (Prokaryotes > Bacteria > Bacilli > Paenibacillus)
Projected from a reference pathway through KEGG orthologs, so not all of it need apply to this organism.
Only part of this genome's gene assignments is listed here.
Class: Pathway map

UDP-GlcNAc biosynthesis, prokaryotes, Fru-6P => UDP-GlcNAc (module M00909, complete in this genome)
Step 1: D-Fructose 6-phosphate => D-Glucosamine 6-phosphate. Reaction R00768.
Step 2: D-Glucosamine 6-phosphate => alpha-D-Glucosamine 1-phosphate. Reaction R02060.
Step 3: alpha-D-Glucosamine 1-phosphate => N-Acetyl-alpha-D-glucosamine 1-phosphate. Acetyl-CoA + alpha-D-Glucosamine 1-phosphate <=> CoA + N-Acetyl-alpha-D-glucosamine 1-phosphate (R05332, EC 2.3.1.157). Catalysed by bifunctional UDP-N-acetylglucosamine pyrophosphorylase / glucosamine-1-phosphate N-acetyltransferase: glmU (ACN6KS_00235).
Step 4: N-Acetyl-alpha-D-glucosamine 1-phosphate => UDP-N-acetyl-alpha-D-glucosamine. UTP + N-Acetyl-alpha-D-glucosamine 1-phosphate <=> Diphosphate + UDP-N-acetyl-alpha-D-glucosamine (R00416, EC 2.7.7.23). Catalysed by bifunctional UDP-N-acetylglucosamine pyrophosphorylase / glucosamine-1-phosphate N-acetyltransferase: glmU.

Modules complete in this genome
- UDP-GlcNAc biosynthesis, prokaryotes, Fru-6P => UDP-GlcNAc (M00909)
- UDP-MurNAc biosynthesis, Fru-6P => UDP-MurNAc (M00995)
